Cardiolipin Biosynthesis CL(20:3(11Z,14Z,17Z)/20:4(5Z,8Z,11Z,14Z)/20:2(11Z,14Z)/18:4(6Z,9Z,12Z,15Z)) (SMP0250398)

Organism: Homo sapiens
Category: Metabolite Pathway / Metabolic

Reactions among these elements
1. Dihydroxyacetone phosphate + NADH => Glycerol 3-phosphate + NAD; catalyst: Glycerol-3-phosphate dehydrogenase [NAD(+)], cytoplasmic (GPD1)

Proteins
Glycerol-3-phosphate dehydrogenase [NAD(+)], cytoplasmic (GPD1, P21695); 1-Acyl-sn-glycerol-3-phosphate acyltransferase epsilon (AGPAT5, Q9NUQ2); Phosphatidate cytidylyltransferase 2 (CDS2, O95674); CDP-diacylglycerol--glycerol-3-phosphate 3-phosphatidyltransferase, mitochondrial (PGS1, Q32NB8); Phosphatidylglycerophosphatase and protein-tyrosine phosphatase 1 (PTPMT1, Q8WUK0); Cardiolipin synthase (CRLS1, Q9UJA2); Glycerol-3-phosphate acyltransferase

Genes in the diagram
GPAM

Metabolites
Arachidonyl-CoA; Coenzyme A; Cytidine monophosphate; Cytidine triphosphate; Dihydroxyacetone phosphate; Eicosatrienoyl-CoA; Glycerol 3-phosphate; Hydrogen Ion; NAD; NADH; PG(16:0/16:0); Phosphate; Pyrophosphate; Water

Description
Cardiolipin (CL) is an important component of the inner mitochondrial membrane where it constitutes about 20% of the total lipid composition. It is essential for the optimal function of numerous enzymes that are involved in mitochondrial energy metabolism (Wikipedia). Cardiolipin biosynthesis occurs mainly in the mitochondria, but there also exists an alternative synthesis route for CDP-diacylglycerol that takes place in the endoplasmic reticulum. This second route may supplement this pathway. All membrane-localized enzymes are coloured dark green in the image. First, dihydroxyacetone phosphate (or glycerone phosphate) from glycolysis is used by the cytosolic enzyme glycerol-3-phosphate dehydrogenase [NAD(+)] to synthesize sn-glycerol 3-phosphate. Second, the mitochondrial outer membrane enzyme glycerol-3-phosphate acyltransferase esterifies an acyl-group to the sn-1 position of sn-glycerol 3-phosphate to form 1-acyl-sn-glycerol 3-phosphate (lysophosphatidic acid or LPA). Third, the enzyme 1-acyl-sn-glycerol-3-phosphate acyltransferase converts LPA into phosphatidic acid (PA or 1,2-diacyl-sn-glycerol 3-phosphate) by esterifying an acyl-group to the sn-2 position of the glycerol backbone. PA is then transferred to the inner mitochondrial membrane to continue cardiolipin synthesis. Fourth, magnesium-dependent phosphatidate cytidylyltransferase catalyzes the conversion of PA into CDP-diacylglycerol. Fifth, CDP-diacylglycerol--glycerol-3-phosphate 3-phosphatidyltransferase synthesizes phosphatidylglycerophosphate (PGP). Sixth, phosphatidylglycerophosphatase and protein-tyrosine phosphatase dephosphorylates PGP to form phosphatidylglycerol (PG). Last, cardiolipin synthase catalyzes the synthesis of cardiolipin by transferring a phosphatidyl group from a second CDP-diacylglycerol to PG. It requires a divalent metal cation cofactor.

References
PMID 16678169, PMID 21173190, PMID 22409430, PMID 16460752, PMID 24549054, PMID 7772607, PMID 14702039, PMID 17974005